A KEGG organism pathway
Organism: Ruegeria sp. AD91A (Prokaryotes > Bacteria > Alphaproteobacteria > Ruegeria)
The steps and any description are KEGG's general ones. This genome's genes are matched to them by orthology.

Reaction sequence 1:
1. D-Fructose 6-phosphate + D-Glyceraldehyde 3-phosphate <=> D-Erythrose 4-phosphate + D-Xylulose 5-phosphate (R01067, EC 2.2.1.1). Catalysed by transketolase: tkt (D1823_06030).
2. D-Erythrose 4-phosphate + D-Fructose 6-phosphate <=> Sedoheptulose 7-phosphate + D-Glyceraldehyde 3-phosphate. Sedoheptulose 7-phosphate + D-Glyceraldehyde 3-phosphate <=> D-Erythrose 4-phosphate + D-Fructose 6-phosphate (R08575, EC 2.2.1.2). Catalysed by transaldolase: fsa (D1823_09835).
3. Sedoheptulose 7-phosphate + D-Glyceraldehyde 3-phosphate <=> D-Ribose 5-phosphate + D-Xylulose 5-phosphate (R01641, EC 2.2.1.1). Catalysed by transketolase: tkt.
4. D-Xylulose 5-phosphate <=> D-Ribulose 5-phosphate. D-Ribulose 5-phosphate <=> D-Xylulose 5-phosphate (R01529, EC 5.1.3.1). Catalysed by ribulose-phosphate 3-epimerase: D1823_10375.
5. D-Ribulose 5-phosphate <=> D-Ribose 5-phosphate. D-Ribose 5-phosphate <=> D-Ribulose 5-phosphate (R01056, EC 5.3.1.6). Catalysed by ribose 5-phosphate isomerase A: rpiA (D1823_07785); ribose 5-phosphate isomerase B: rpiB (D1823_18325).

Reaction sequence 2:
1. beta-D-Glucose 6-phosphate => D-Glucono-1,5-lactone 6-phosphate. beta-D-Glucose 6-phosphate + NADP+ <=> D-Glucono-1,5-lactone 6-phosphate + NADPH + H+ (R02736, EC 1.1.1.363, 1.1.1.49). Catalysed by glucose-6-phosphate 1-dehydrogenase: zwf (D1823_04560), zwf (D1823_09470).
2. D-Glucono-1,5-lactone 6-phosphate => 6-Phospho-D-gluconate. D-Glucono-1,5-lactone 6-phosphate + H2O <=> 6-Phospho-D-gluconate (R02035, EC 3.1.1.31). Catalysed by 6-phosphogluconolactonase: pgl (D1823_04565).
3. 6-Phospho-D-gluconate => 2-Dehydro-3-deoxy-6-phospho-D-gluconate. 6-Phospho-D-gluconate <=> 2-Dehydro-3-deoxy-6-phospho-D-gluconate + H2O (R02036, EC 4.2.1.12). Catalysed by phosphogluconate dehydratase: D1823_09465.
4. 2-Dehydro-3-deoxy-6-phospho-D-gluconate <=> D-Glyceraldehyde 3-phosphate + Pyruvate (R05605, EC 4.1.2.14). Catalysed by 2-dehydro-3-deoxyphosphogluconate aldolase / (4S)-4-hydroxy-2-oxoglutarate aldolase: D1823_09460.

Reaction sequence 3 (genes listed for only part of it):
1. beta-D-Glucose 6-phosphate => D-Glucono-1,5-lactone 6-phosphate. Reaction R02736 (zwf), as in step 1 of reaction sequence 2. Alternatively: beta-D-Glucose 6-phosphate + NAD+ <=> D-Glucono-1,5-lactone 6-phosphate + NADH + H+ (R10907, EC 1.1.1.363, 1.1.1.388). Catalysed by glucose-6-phosphate 1-dehydrogenase: zwf; NAD+ dependent glucose-6-phosphate dehydrogenase: D1823_00645.
2. D-Glucono-1,5-lactone 6-phosphate => 6-Phospho-D-gluconate. Reaction R02035 (pgl), as in step 2 of reaction sequence 2.
3. 6-Phospho-D-gluconate => D-Ribulose 5-phosphate. Reaction R01528 or R10221. No gene is listed for this step.
4. D-Ribulose 5-phosphate <=> D-Xylulose 5-phosphate. Reaction R01529 (D1823_10375), as in step 4 of reaction sequence 1.
5. From the product of step 3: D-Ribulose 5-phosphate <=> D-Ribose 5-phosphate. Reaction R01056 (rpiA, rpiB), as in step 5 of reaction sequence 1.
6. D-Ribose 5-phosphate + D-Xylulose 5-phosphate <=> Sedoheptulose 7-phosphate + D-Glyceraldehyde 3-phosphate. Reaction R01641 (tkt), as in step 3 of reaction sequence 1.
7. Sedoheptulose 7-phosphate + D-Glyceraldehyde 3-phosphate <=> D-Erythrose 4-phosphate + D-Fructose 6-phosphate. Reaction R08575 (fsa), as in step 2 of reaction sequence 1.
8. D-Erythrose 4-phosphate + D-Xylulose 5-phosphate <=> D-Fructose 6-phosphate + D-Glyceraldehyde 3-phosphate. Reaction R01067 (tkt), as in step 1 of reaction sequence 1.
9. D-Fructose 6-phosphate <=> alpha-D-Glucose 6-phosphate. alpha-D-Glucose 6-phosphate <=> D-Fructose 6-phosphate (R13199, EC 5.3.1.9). Catalysed by glucose-6-phosphate isomerase: D1823_04570.
10. alpha-D-Glucose 6-phosphate <=> beta-D-Glucose 6-phosphate (R02739, EC 5.3.1.9). Catalysed by glucose-6-phosphate isomerase: D1823_04570.

Further reactions:
- D-Fructose 1,6-bisphosphate <=> D-Glyceraldehyde 3-phosphate. D-Fructose 1,6-bisphosphate <=> Glycerone phosphate + D-Glyceraldehyde 3-phosphate (R01068, EC 4.1.2.13). Catalysed by fructose-bisphosphate aldolase, class I: D1823_05860; fructose-bisphosphate aldolase, class II: D1823_17740.
- D-Ribose 5-phosphate <=> 5-Phospho-alpha-D-ribose 1-diphosphate. ATP + D-Ribose 5-phosphate <=> AMP + 5-Phospho-alpha-D-ribose 1-diphosphate (R01049, EC 2.7.6.1). Catalysed by ribose-phosphate pyrophosphokinase: D1823_18330.
- 2-Dehydro-3-deoxy-D-gluconate => 2-Dehydro-3-deoxy-6-phospho-D-gluconate. ATP + 2-Dehydro-3-deoxy-D-gluconate <=> ADP + 2-Dehydro-3-deoxy-6-phospho-D-gluconate (R01541, EC 2.7.1.45). Catalysed by 2-dehydro-3-deoxygluconokinase: D1823_06605.
- D-Fructose 1,6-bisphosphate => D-Fructose 6-phosphate. D-Fructose 1,6-bisphosphate + H2O <=> D-Fructose 6-phosphate + Orthophosphate (R00762, EC 3.1.3.11). Catalysed by fructose-1,6-bisphosphatase II / sedoheptulose-1,7-bisphosphatase: glpX (D1823_08075).
- alpha-D-Glucose 6-phosphate <=> beta-D-Fructose 6-phosphate (R02740, EC 5.3.1.9). Catalysed by glucose-6-phosphate isomerase: D1823_04570.
- D-Glycerate => 2-Phospho-D-glycerate. D-Glycerate + ATP <=> 2-Phospho-D-glycerate + ADP (R08572, EC 2.7.1.165). Catalysed by glycerate 2-kinase: D1823_01070.
- D-Ribose <=> D-Ribose 5-phosphate. ATP + D-Ribose <=> ADP + D-Ribose 5-phosphate (R01051, EC 2.7.1.15). Catalysed by ribokinase: D1823_14820.
- alpha-D-Ribose 1-phosphate <=> D-Ribose 5-phosphate (R01057, EC 5.4.2.2, 5.4.2.7). Catalysed by phosphopentomutase: D1823_08755; phosphomannomutase / phosphoglucomutase: D1823_00220.
- 2-Deoxy-D-ribose 1-phosphate <=> 2-Deoxy-D-ribose 5-phosphate (R02749, EC 5.4.2.7). Catalysed by phosphopentomutase: D1823_08755.
- 2-Deoxy-D-ribose 5-phosphate <=> D-Glyceraldehyde 3-phosphate. 2-Deoxy-D-ribose 5-phosphate <=> D-Glyceraldehyde 3-phosphate + Acetaldehyde (R01066, EC 4.1.2.4). Catalysed by deoxyribose-phosphate aldolase: deoC (D1823_16375).
- Deoxyribose <=> 2-Deoxy-D-ribose 5-phosphate. 2-Deoxy-D-ribose 5-phosphate + ADP <=> Deoxyribose + ATP (R02750, EC 2.7.1.15). Catalysed by ribokinase: D1823_14820.
- D-Ribose 1,5-bisphosphate => 5-Phospho-alpha-D-ribose 1-diphosphate. D-Ribose 1,5-bisphosphate + ATP <=> 5-Phospho-alpha-D-ribose 1-diphosphate + ADP (R06836, EC 2.7.4.23). Catalysed by ribose 1,5-bisphosphokinase: phnN (D1823_10340).

This pathway is Pentose phosphate pathway - Ruegeria sp. AD91A.
KEGG pathway rua00030
Class: Metabolism > Carbohydrate metabolism

The pentose phosphate pathway is a process of glucose turnover that produces NADPH as reducing equivalents and pentoses as essential parts of nucleotides. There are two different phases in the pathway. One is irreversible oxidative phase in which glucose-6P is converted to ribulose-5P by oxidative decarboxylation, and NADPH is generated. The other is reversible non-oxidative phase in which phosphorylated sugars are interconverted to generate xylulose-5P, ribulose-5P, and ribose-5P. Phosphoribosyl pyrophosphate (PRPP) formed from ribose-5P is an activated compound used in the biosynthesis of histidine and purine/pyrimidine nucleotides. This pathway map also shows the Entner-Doudoroff pathway where 6-P-gluconate is dehydrated and then cleaved into pyruvate and glyceraldehyde-3P.

Modules complete in this genome:
- Glucuronate degradation, glucuronate => pyruvate + glyceraldehyde-3P (M00061)
- PRPP biosynthesis, ribose-5P => PRPP (M00005)
- Pentose phosphate pathway, non-oxidative phase, fructose-6P => ribose-5P (M00007)
- Entner-Doudoroff pathway, glucose-6P => glyceraldehyde-3P + pyruvate (M00008)
